Pyrimidine metabolism in Deinococcus gobiensis I-0
Subsystem of KBase model GCF_000252445.1, a genome-scale metabolic model of Deinococcus gobiensis I-0. It holds 49 reactions and 39 genes.
The model file names no subsystems; reactions are grouped by the subsystem or pathway that their identifiers have in BiGG, VMH, KEGG or MetaCyc, so a group may be only a fragment of its pathway.

reaction | equation | compartment | EC | gene rule | PMID
ATP:CMP phosphotransferase | ATP + CMP + H+ <-> ADP + CDP | cytosol | 2.7.4.14, 2.7.4.25 | DGO_RS01105 | -
2'-Deoxycytidine diphosphate:oxidized-thioredoxin 2'-oxidoreductase | CDP + trdrd -> H2O + dCDP + trdox | cytosol | 1.17.4.1 | DGO_RS16045 and DGO_RS16050 | -
ATP:dCDP phosphotransferase | ATP + dCDP <-> ADP + dCTP | cytosol | 2.7.4.6 | DGO_RS02065 | -
dCTP aminohydrolase | H2O + H+ + dCTP -> NH3 + dUTP | cytosol | 3.5.4.13 | DGO_RS11500 | -
ATP:dUDP phosphotransferase | ATP + dUDP <-> ADP + dUTP | cytosol | 2.7.4.6 | DGO_RS02065 | -
ATP:dCMP phosphotransferase | ATP + H+ + dCMP <-> ADP + dCDP | cytosol | 2.7.4.14, 2.7.4.25 | DGO_RS01105 | -
NADPH:oxidized-thioredoxin oxidoreductase | NADPH + H+ + trdox <-> NADP + trdrd | cytosol | 1.6.4.5, 1.8.1.9 | DGO_RS05270 and DGO_RS11785 and DGO_RS18380 and DGO_RS19375 and DGO_RS19245 and DGO_RS00400 and DGO_RS10340 | -
2'-Deoxyuridine 5'-diphosphate:oxidized-thioredoxin 2'-oxidoreductase | UDP + trdrd -> H2O + dUDP + trdox | cytosol | 1.17.4.1 | DGO_RS16045 and DGO_RS16050 | -
ATP:CDP phosphotransferase | ATP + CDP <-> ADP + CTP | cytosol | 2.7.4.6 | DGO_RS02065 | -
UTP:ammonia ligase(ADP-forming) | ATP + NH3 + UTP <-> ADP + Phosphate + CTP + 2 H+ | cytosol | 6.3.4.2 | DGO_RS11095 | -
CTP aminohydrolase | H2O + CTP + H+ -> NH3 + UTP | cytosol | 3.5.4.13 | DGO_RS11500 | -
UTP:L-glutamine amido-ligase (ADP-forming) | H2O + ATP + L-Glutamine + UTP -> ADP + Phosphate + L-Glutamate + CTP + 2 H+ | cytosol | 6.3.4.2 | DGO_RS11095 | -
UTP:cytidine 5'-phosphotransferase | UTP + Cytidine <-> UDP + CMP + H+ | cytosol | 2.7.1.48 | DGO_RS13845 | -
ATP:UDP phosphotransferase | ATP + UDP <-> ADP + UTP | cytosol | 2.7.4.6 | DGO_RS02065 | -
2'-Deoxycytidine 5'-monophosphate phosphohydrolase | H2O + dCMP -> Phosphate + Deoxycytidine | cytosol | 3.1.3.-, 3.1.3.5 | DGO_RS15340 and DGO_RS08985 | -
Deoxycytidine aminohydrolase | H2O + H+ + Deoxycytidine -> NH3 + Deoxyuridine | cytosol | 3.5.4.14, 3.5.4.5 | DGO_RS06475 | -
ATP:deoxyuridine 5'-phosphotransferase | ATP + Deoxyuridine <-> ADP + H+ + dUMP | cytosol | 2.7.1.21 | DGO_RS11805 | -
2'-Deoxyuridine 5'-monophosphate phosphohydrolase | H2O + dUMP -> Phosphate + Deoxyuridine | cytosol | 3.1.3.5 | (DGO_RS15340 and DGO_RS08985) or DGO_RS14870 | -
deoxyuridine:orthophosphate 2-deoxy-D-ribosyltransferase | Phosphate + Deoxyuridine <-> Uracil + deoxyribose-1-phosphate | cytosol | 2.4.2.1, 2.4.2.23, 2.4.2.3 | DGO_RS07740 or DGO_RS01210 | -
uracil hydro-lyase (adding D-ribose 5-phosphate;pseudouridine-5'-phosphate-forming) | Uracil + ribose-5-phosphate -> H2O + Pseudouridine 5'-phosphate | cytosol | 3.2.-.-, 4.2.1.70 | (DGO_RS10885 and DGO_RS14885) or (DGO_RS05500 and DGO_RS09365 and DGO_RS10875 and DGO_RS11550) | -
UMP:diphosphate phospho-alpha-D-ribosyltransferase | Uracil + PRPP -> PPi + H+ + UMP | cytosol | 2.4.2.9 | DGO_RS10420 and DGO_RS08415 | -
Uridine 5'-monophosphate phosphohydrolase | H2O + UMP -> Phosphate + Uridine | cytosol | 3.1.3.5 | DGO_RS15340 and DGO_RS08985 | -
Uridine:phosphate alpha-D-ribosyltransferase | Phosphate + Uridine <-> Uracil + Ribose 1-phosphate | cytosol | 2.4.2.2, 2.4.2.3 | DGO_RS01210 | -
5,6-Dihydrouracil:NADP+ oxidoreductase | NADP + Hydrouracil <-> NADPH + H+ + Uracil | cytosol | 1.3.1.2 | DGO_RS03210 | -
Cytidine:orthophosphate alpha-D-ribosyltransferase | Phosphate + Cytidine <-> Cytosine + Ribose 1-phosphate | cytosol | 2.4.2.2 | DGO_RS01210 | -
GTP:uridine 5'-phosphotransferase | GTP + Uridine <-> GDP + H+ + UMP | cytosol | 2.7.1.48 | DGO_RS13845 | -
ATP:uridine 5'-phosphotransferase | ATP + Uridine <-> ADP + H+ + UMP | cytosol | 2.7.1.48 | DGO_RS13845 | -
ITP:uridine 5'-phosphotransferase | ITP + Uridine <-> H+ + IDP + UMP | cytosol | 2.7.1.48 | DGO_RS13845 | -
ITP:cytidine 5'-phosphotransferase | ITP + Cytidine <-> CMP + H+ + IDP | cytosol | 2.7.1.48 | DGO_RS01105 | -
UDP-glucose glucophosphohydrolase | 2 H+ + Glucose-1-phosphate + UMP -> H2O + UDP-glucose | cytosol | 3.6.1.45, 3.6.1.8, 3.6.1.9 | - | -
Cytidine aminohydrolase | H2O + H+ + Cytidine <-> NH3 + Uridine | cytosol | 3.5.4.5 | DGO_RS06475 | -
5,10-methylenetetrahydrofolate,NADPH:dUMP C-methyltransferase | 5-10-Methylenetetrahydrofolate + dUMP + FADH2 -> FAD + H+ + Tetrahydrofolate + dTMP | cytosol | 2.1.1.148 | - | -
Thymidylate 5'-phosphohydrolase | H2O + dTMP -> Phosphate + Thymidine | cytosol | 3.1.3.35, 3.1.3.5 | DGO_RS15340 and DGO_RS08985 | -
ATP:thymidine 5'-phosphotransferase | ATP + Thymidine <-> ADP + H+ + dTMP | cytosol | 2.7.1.21 | DGO_RS11805 | -
ATP:dTMP phosphotransferase | ATP + H+ + dTMP <-> ADP + dTDP | cytosol | 2.7.4.12, 2.7.4.13, 2.7.4.9 | DGO_RS13355 | -
ATP:dTDP phosphotransferase | ATP + dTDP <-> ADP + TTP | cytosol | 2.7.4.6 | DGO_RS02065 | -
Orotidine-5'-phosphate:diphosphate phospho-alpha-D-ribosyl-transferase | PRPP + Orotate -> PPi + H+ + Orotidylic acid | cytosol | 2.4.2.10 | DGO_RS13905 | -
orotidine-5'-phosphate carboxy-lyase (UMP-forming) | H+ + Orotidylic acid -> CO2 + UMP | cytosol | 4.1.1.23 | DGO_RS08655 | -
(S)-Dihydroorotate amidohydrolase | H2O + S-Dihydroorotate <-> H+ + N-Carbamoyl-L-aspartate | cytosol | 3.5.2.3 | DGO_RS10440 | -
2',3'-Cyclic CMP 3'-nucleotidohydrolase | H2O + 2',3'-Cyclic CMP -> H+ + 3'-CMP | cytosol | 3.1.4.16 | DGO_RS04880 | -
Cytidine-5'-monophosphate phosphohydrolase | H2O + CMP -> Phosphate + Cytidine | cytosol | 3.1.3.5, 3.1.3.91 | DGO_RS15340 and DGO_RS08985 | -
GTP:cytidine 5'-phosphotransferase | GTP + Cytidine <-> GDP + CMP + H+ | cytosol | 2.7.1.-, 2.7.1.48 | DGO_RS13845 | -
ATP:cytidine 5'-phosphotransferase | ATP + Cytidine <-> ADP + CMP + H+ | cytosol | 2.7.1.-, 2.7.1.213, 2.7.1.48 | DGO_RS13845 | -
2',3'-Cyclic UMP 3'-nucleotidohydrolase | H2O + 2',3'-Cyclic UMP -> H+ + 3'-UMP | cytosol | 3.1.4.16 | DGO_RS04880 | -
hydrogen-carbonate:L-glutamine amido-ligase (ADP-forming, carbamate-phosphorylating) | H2O + 2 ATP + L-Glutamine + H2CO3 -> 2 ADP + Phosphate + L-Glutamate + 2 H+ + Carbamoylphosphate | cytosol | 6.3.5.5 | DGO_RS02005 and DGO_RS01925 | -
Carbamoyl-phosphate:L-aspartate carbamoyltransferase | L-Aspartate + Carbamoylphosphate -> Phosphate + H+ + N-Carbamoyl-L-aspartate | cytosol | 2.1.3.2 | DGO_RS10425 | -
5,6-Dihydrouracil amidohydrolase | H2O + Hydrouracil -> H+ + 3-Ureidopropanoate | cytosol | 3.5.2.2 | DGO_RS03205 | -
5,6-Dihydrothymine:NADP+ oxidoreductase | NADP + Dihydrothymine <-> NADPH + H+ + Thymine | cytosol | 1.3.1.2 | DGO_RS03210 | -
5,6-Dihydrothymine amidohydrolase | H2O + Dihydrothymine -> H+ + 3-Ureidoisobutyrate | cytosol | 3.5.2.2 | DGO_RS03205 | -

Genes: DGO_RS01105, DGO_RS02065, DGO_RS15340, DGO_RS08985, DGO_RS08655, DGO_RS13905, DGO_RS10440, DGO_RS13845, DGO_RS04880, DGO_RS11805, DGO_RS10885, DGO_RS14885, DGO_RS05500, DGO_RS09365, DGO_RS10875, DGO_RS11550, DGO_RS10420, DGO_RS08415, DGO_RS11095, DGO_RS10425, DGO_RS11500, DGO_RS02005, DGO_RS01925, DGO_RS01210, DGO_RS06475, DGO_RS03205, DGO_RS03210, DGO_RS16045, DGO_RS16050, DGO_RS14870, DGO_RS07740, DGO_RS13355, DGO_RS05270, DGO_RS11785, DGO_RS18380, DGO_RS19375, DGO_RS19245, DGO_RS00400, DGO_RS10340